alpha-Linolenic acid metabolism in Desulfotomaculum reducens (strain MI-1)
Subsystem of Path2Models BMID000000140929, a genome-scale metabolic model of Desulfotomaculum reducens (strain MI-1). It holds 6 reactions and 6 genes.
The model assigns no subsystems; reactions are grouped by the KEGG pathway of their KEGG reaction, so a group may be only a fragment of its pathway. Arrows are two-way because the pipeline did not curate directions.

reaction | equation | compartment | EC | gene rule | PMID
R07899 | CoA + OPC4-3-ketoacyl-CoA <-> acetyl-CoA(4-) + jasmonoyl-CoA | intracellular | 2.3.1.16 | Dred_0348 or MetaCyc_GHP6_375_MONOMER | -
R07895 | CoA + OPC6-3-ketoacyl-CoA <-> acetyl-CoA(4-) + OPC4-CoA | intracellular | 2.3.1.16 | Dred_0348 or MetaCyc_GHP6_375_MONOMER | -
R07891 | CoA + OPC8-3-ketoacyl-CoA <-> acetyl-CoA(4-) + OPC6-CoA | intracellular | 2.3.1.16 | Dred_0348 or MetaCyc_GHP6_375_MONOMER | -
R07889 | H2O + OPC8-trans-2-enoyl-CoA <-> OPC8-3-hydroxyacyl-CoA | intracellular | 4.2.1.17, 4.2.1.74 | MetaCyc_GHP6_431_MONOMER or MetaCyc_GHP6_1545_MONOMER or MetaCyc_GHP6_1827_MONOMER or MetaCyc_GHP6_1836_MONOMER | -
R07893 | H2O + OPC6-trans-2-enoyl-CoA <-> OPC6-3-hydroxyacyl-CoA | intracellular | 4.2.1.17, 4.2.1.74 | MetaCyc_GHP6_431_MONOMER or MetaCyc_GHP6_1545_MONOMER or MetaCyc_GHP6_1827_MONOMER or MetaCyc_GHP6_1836_MONOMER | -
R07897 | H2O + OPC4-trans-2-enoyl-CoA <-> OPC4-3-hydroxyacyl-CoA | intracellular | 4.2.1.17, 4.2.1.74 | MetaCyc_GHP6_431_MONOMER or MetaCyc_GHP6_1545_MONOMER or MetaCyc_GHP6_1827_MONOMER or MetaCyc_GHP6_1836_MONOMER | -